84112.437 (emmamglass/ProbioticsAndWomensHealth): Terpenoid backbone biosynthesis
Organism: Eggerthella lenta
11 reactions and 11 genes.
The model file names no subsystems; reactions are grouped by the subsystem or pathway that their identifiers have in BiGG, VMH, KEGG or MetaCyc, so a group may be only a fragment of its pathway.
The model names genes by KEGG entries, such as ele:Elen_2469. These are probably homologs, not this organism's own genes.

- 2-C-methyl-D-erythritol4-phosphate + NADP <-> 1-deoxy-D-xylulose5-phosphate + NADPH + H+ in the cytosol. 1-Deoxy-D-xylulose-5-phosphate isomeroreductase (EC 1.1.1.267), encoded by ele:Elen_2469.
- 2-C-methyl-D-erythritol2-4-cyclodiphosphate + 2 H+ + 2 Reducedferredoxin <-> H2O + 1-Hydroxy-2-methyl-2-butenyl 4-diphosphate + 2 Oxidizedferredoxin in the cytosol. (E)-4-hydroxy-3-methylbut-2-en-1-yl-diphosphate:oxidized ferredoxin (EC 1.17.7.1), encoded by ele:Elen_2465 or azz:DEW08_08080.
- 1-Hydroxy-2-methyl-2-butenyl 4-diphosphate + NADH + H+ -> H2O + NAD + DMAPP in the cytosol. (E)-4-hydroxy-3-methylbut-2-en-1-yl diphosphate reductase (EC 1.17.1.2), encoded by ele:Elen_1335 or mtho:MOTHE_c13140.
- DMAPP + Isopentenyldiphosphate -> PPi + H+ + Geranyldiphosphate in the cytosol. (2E,6E)-farnesyl diphosphate synthetase (EC 2.5.1.1), encoded by ele:Elen_0577.
- Isopentenyldiphosphate + Geranyldiphosphate -> Farnesyldiphosphate + PPi + H+ in the cytosol. (2E,6E)-farnesyl diphosphate synthase (EC 2.5.1.10), encoded by ele:Elen_0577.
- Isopentenyldiphosphate + Farnesyldiphosphate -> Geranylgeranyl diphosphate + PPi + H+ in the cytosol. Trans,Trans-Farnesyl-Diphosphate:Isopentenyl-Diphosphate Farnesyltranstransferase (EC 2.5.1.29), encoded by ele:Elen_0577.
- 4 Isopentenyldiphosphate + Farnesyldiphosphate -> all-trans-Heptaprenyl diphosphate + 4 PPi + 4 H+ in the cytosol. Heppp Synthase (EC 2.5.1.30), encoded by ele:Elen_0691 or sth:STH903.
- NADPH + H+ + 1-Hydroxy-2-methyl-2-butenyl 4-diphosphate -> H2O + NADP + Isopentenyldiphosphate in the cytosol. (E)-4-hydroxy-3-methylbut-2-en-1-yl diphosphate reductase (EC 1.17.1.2), encoded by ele:Elen_1335 or mtho:MOTHE_c13140.
- trans,trans,cis-Geranylgeranyl diphosphate + 7 Isopentenyldiphosphate -> 7 PPi + 7 H+ + Bactoprenyl diphosphate in the cytosol. Di-Trans,Poly-Cis-Decaprenyl-Diphosphate:Isopentenyl-Diphosphate (EC 2.5.1.31), encoded by ele:Elen_2471.
- 4--cytidine5-diphospho-2-C-methyl-D-erythritol + ATP <-> 2-phospho-4--cytidine5-diphospho-2-C-methyl-D-erythritol + ADP + H+ in the cytosol. Cdp-Me Kinase (EC 2.7.1.148), encoded by ele:Elen_0089.
- CMP + 2-C-methyl-D-erythritol2-4-cyclodiphosphate -> 2-phospho-4--cytidine5-diphospho-2-C-methyl-D-erythritol in the cytosol. 2-C-methyl-D-erythritol 2,4-cyclodiphosphate synthase (EC 4.6.1.12), encoded by ele:Elen_2234.

Genes: ele:Elen_0577, ele:Elen_2469, ele:Elen_1335, mtho:MOTHE_c13140, ele:Elen_2465, azz:DEW08_08080, ele:Elen_0691, sth:STH903, ele:Elen_0089, ele:Elen_2471, ele:Elen_2234